One subsystem of Stanieria-Cyanosphaera (paromita98/RECONSTRUCTION-OF-GENOME-SCALE-METABOLIC-MODEL), a genome-scale metabolic model of Stanieria cyanosphaera: 8 reactions and 1 gene.

1. glutathione gamma-glutamylaminopeptidase, EC 3.4.19.13
   H2O + GSH => L-Glutamate + Cys-Gly  (cytosol)

2. L-Cysteine hydrogen-sulfide-lyase (deaminating; pyruvate-forming), EC 4.4.1.1, 4.4.1.28
   H2O + L-Cysteine => H+ + Pyruvate + NH3 + H2S  (cytosol)
   Genes: NC_019748_1_4295754_4296686

3. L-Cystine L-Cysteine-lyase (deaminating), EC 4.4.1.13, 4.4.1.6, 4.4.1.8
   H2O + L-Cystine <=> Pyruvate + NH3 + Thiocysteine  (cytosol)

4. Cystathionine L-homocysteine-lyase (deaminating), EC 4.4.1.13, 4.4.1.6, 4.4.1.8
   H2O + Cystathionine => Pyruvate + NH3 + Homocysteine  (cytosol)

5. Selenocystathionine L-homocysteine-lyase (deaminating), EC 4.4.1.13, 4.4.1.6, 4.4.1.8
   H2O + Selenocystathionine => Pyruvate + NH3 + Selenohomocysteine  (cytosol)

6. S-Alkyl-L-cysteine alkylthiol-lyase (deaminating), EC 4.4.1.13, 4.4.1.6, 4.4.1.8
   H2O + H+ + S-Alkyl-L-cysteine => Pyruvate + NH3 + Alkyl thiol  (cytosol)

7. RS-CH2-CH(NH3+)COO- thiol-lyase (deaminating), EC 4.4.1.13, 4.4.1.6, 4.4.1.8
   H2O + H+ + S-Aryl-L-cysteine => Pyruvate + NH3 + RSH  (cytosol)

8. L-cystathionine L-homocysteine-lyase (deaminating; pyruvate-forming), EC 4.4.1.13, 4.4.1.6, 4.4.1.8
   H2O + (2R)-2-azaniumyl-4-{[(2R)-2-azaniumyl-2-carboxylatoethyl]sulfanyl}butanoate => Pyruvate + NH3 + Homocysteine  (cytosol)

Subsystem: felinine and 3-methyl-3-sulfanylbutan-1-ol biosynthesis